output_orthofinder_from_IAI1 (PaulineGHG/aucomana): purine nucleobases degradation II (anaerobic)
Organism: an organism or community that the file does not name
13 reactions and 17 genes.

1. propionate kinase/acetate kinase C, anaerobic (ACETATEKIN-RXN)
   ATP + acetate <=> ADP + acetyl phosphate  (cytosol)
   Genes: (c2838) or (c4530)

2. putative fused malic enzyme oxidoreductase; putative phosphotransacetylase (PHOSACETYLTRANS-RXN)
   phosphate + acetyl-CoA <=> acetyl phosphate + CoA  (cytosol)
   Genes: (c2988) or (c2983) or (c2840)

3. guanine deaminase (GUANINE-DEAMINASE-RXN)
   H+ + H2O + guanine => ammonium + xanthine  (cytosol)
   Genes: c3461

4. xanthine dehydrogenase (RXN0-901)
   xanthine + H2O + NAD+ <=> urate + NADH + H+  (cytosol)
   Genes: (c3444) or (c3445)

5. L-serine deaminase II (RXN-15125)
   L-serine => H2O + 2-aminoprop-2-enoate  (cytosol)
   Genes: (c3870) or (c3365) or (c2219)

6. xanthine dehydrogenase (RXN-8751)
   hypoxanthine + H2O + NAD+ <=> 6,8-dihydroxypurine + NADH + H+  (cytosol)
   Genes: (c3444) or (c3445)

7. xanthine dehydrogenase (RXN-8752)
   6,8-dihydroxypurine + H2O + NAD+ => urate + NADH + H+  (cytosol)
   Genes: (c3444) or (c3445)

8. xanthine dehydrogenase (RXN-8753)
   purine + H2O + NAD+ => 8-hydroxypurine + NADH + H+  (cytosol)
   Genes: (c3444) or (c3445)

9. formate dehydrogenase-N, alpha subunit, nitrate-inducible (1.2.1.2-RXN)
   formate + NAD+ <=> CO2 + NADH  (cytosol)
   Genes: (c5623) or (c5625) or (c5624)

10. formyltetrahydrofolate hydrolase (FORMYLTHFDEFORMYL-RXN)
   an N10-formyltetrahydrofolate + H2O => a tetrahydrofolate + formate + H+  (cytosol)
   Genes: c1696

11. serine hydroxymethyltransferase (GLYOHMETRANS-RXN)
   L-serine + a tetrahydrofolate <=> a 5,10-methylenetetrahydrofolate + glycine + H2O  (cytosol)
   Genes: c3073

12. bifunctional 5,10-methylene-tetrahydrofolate dehydrogenase and 5,10-methylene-tetrahydrofolate cyclohydrolase (METHYLENETHFDEHYDROG-NADP-RXN)
   a 5,10-methylenetetrahydrofolate + NADP+ <=> a 5,10-methenyltetrahydrofolate + NADPH  (cytosol)
   Genes: c0645

13. bifunctional 5,10-methylene-tetrahydrofolate dehydrogenase and 5,10-methylene-tetrahydrofolate cyclohydrolase (METHENYLTHFCYCLOHYDRO-RXN)
   a 5,10-methenyltetrahydrofolate + H2O <=> an N10-formyltetrahydrofolate + H+  (cytosol)
   Genes: c0645

Genes: c5623, c5625, c5624, c2838, c4530, c1696, c3073, c3461, c0645, c2988, c2983, c2840, c3870, c3365, c2219, c3444, c3445